KBase model GCF_000153485.2: Amino sugar and nucleotide sugar metabolism
Organism: Psychroflexus torquis ATCC 700755
8 reactions and 11 genes.
The model file names no subsystems; reactions are grouped by the subsystem or pathway that their identifiers have in BiGG, VMH, KEGG or MetaCyc, so a group may be only a fragment of its pathway.

reaction | equation | compartment | EC | gene rule | PMID
CTP:N-acetylneuraminate cytidylyltransferase | CTP + Neu5Ac → PPi + H+ + CMP-N-acetylneuraminate | cytosol | 2.7.7.43 | P700755_RS07480 | -
UDP-N-acetyl-D-glucosamine 4-epimerase | UDP-N-acetylglucosamine ⇌ UDP-N-acetyl-D-galactosamine | cytosol | 5.1.3.2, 5.1.3.7 | P700755_RS02415 and P700755_RS07365 and P700755_RS15520 and P700755_RS07475 and P700755_RS15625 | -
UDP-N-acetylmuramate:NADP+ oxidoreductase | NADP + UDP-MurNAc ⇌ NADPH + H+ + UDP-N-acetylglucosamine enolpyruvate | cytosol | 1.1.1.158, 1.3.1.98 | P700755_RS01785 | -
Phosphoenolpyruvate:UDP-N-acetyl-D-glucosamine 1-carboxyvinyl-transferase | UDP-N-acetylglucosamine + Phosphoenolpyruvate ⇌ Phosphate + UDP-N-acetylglucosamine enolpyruvate | cytosol | 2.5.1.7 | P700755_RS16905 | -
chitobiose N-acetylglucosaminohydrolase | H2O + Chitobiose → 2 N-Acetyl-D-glucosamine | cytosol | 3.2.1.52 | P700755_RS16595 | -
D-Glucosamine 1-phosphate 1,6-phosphomutase | D-Glucosamine1-phosphate ⇌ D-Glucosamine phosphate | cytosol | 5.4.2.10 | P700755_RS00830 | -
D-glucosamine-6-phosphate aminohydrolase (ketol isomerizing) | H2O + D-Glucosamine phosphate → NH3 + D-fructose-6-phosphate | cytosol | 3.5.99.6 | P700755_RS01265 | -
Acetyl-CoA:D-glucosamine-1-phosphate N-acetyltransferase | Acetyl-CoA + D-Glucosamine1-phosphate → CoA + H+ + N-Acetyl-D-glucosamine1-phosphate | cytosol | 2.3.1.157 | - | -

Genes: P700755_RS07480, P700755_RS02415, P700755_RS07365, P700755_RS15520, P700755_RS07475, P700755_RS15625, P700755_RS01265, P700755_RS01785, P700755_RS16905, P700755_RS16595, P700755_RS00830